A KEGG organism pathway
Organism: Francisella tularensis subsp. tularensis TIGB03 (Prokaryotes > Bacteria > other Gammaproteobacteria > Francisella)
Projected from a reference pathway through KEGG orthologs, so not all of it need apply to this organism.

[Reactions]
7-Methyl-3-oxo-6-octenoyl-CoA => 5-Methylhex-4-enoyl-CoA. 7-Methyl-3-oxo-6-octenoyl-CoA + CoA <=> 5-Methylhex-4-enoyl-CoA + Acetyl-CoA (R08091, EC 2.3.1.16). Catalysed by acetyl-CoA acyltransferase: fadA (FTU_1546).
5-Methyl-3-oxo-4-hexenoyl-CoA => 3-Methylcrotonyl-CoA. 5-Methyl-3-oxo-4-hexenoyl-CoA + CoA <=> 3-Methylcrotonyl-CoA + Acetyl-CoA (R08095, EC 2.3.1.16). Catalysed by acetyl-CoA acyltransferase: fadA.

Name of this pathway: Pinene, camphor and geraniol degradation - Francisella tularensis subsp. tularensis TIGB03
KEGG pathway ftg00907
Class: Metabolism > Metabolism of terpenoids and polyketides
